C5-Branched dibasic acid metabolism in Natranaerobius thermophilus (strain ATCC BAA-1301 / DSM 18059 / JW/NM-WN-LF)
Subsystem of Path2Models BMID000000140598, a genome-scale metabolic model of Natranaerobius thermophilus (strain ATCC BAA-1301 / DSM 18059 / JW/NM-WN-LF). It holds 5 reactions and 7 genes.
The model assigns no subsystems; reactions are grouped by the KEGG pathway of their KEGG reaction, so a group may be only a fragment of its pathway. Arrows are two-way because the pipeline did not curate directions.

1. R03898 (MNXR15483_i), EC 4.2.1.35
   H2O + citraconate(2-) ⇌ D-erythro-3-methylmalate(2-)  (intracellular)
   Genes: Nther_2158 or Nther_2159
   KEGG R03898

2. (R)-2-Methylmalate hydro-lyase (MNXR7636_i), EC 4.2.1.35
   H2O + citraconate(2-) ⇌ D-citramalate(2-)  (intracellular)
   Genes: Nther_2158 or Nther_2159
   KEGG R03896

3. pyruvate:pyruvate acetaldehydetransferase (decarboxylating) (MNXR392_i), EC 2.2.1.6, 4.1.3.18
   H(+) + 2 pyruvate ⇌ CO(2) + 2-acetyllactate  (intracellular)
   Genes: Nther_1932 or MetaCyc_GHRL_1981_MONOMER
   KEGG R00006, R00226

4. Itaconate:CoA ligase (ADP-forming) (MNXR3139_i), EC 6.2.1.5
   CoA + itaconate(2-) + ATP ⇌ itaconyl-CoA(5-) + ADP + phosphate  (intracellular)
   Genes: Nther_2395 or Nther_2396
   KEGG R02404

5. L-threo-3-Methylaspartate carboxy-aminomethylmutase (MNXR32815_i), EC 5.4.99.1
   L-glutamate ⇌ threo-3-methyl-L-aspartate(1-)  (intracellular)
   Genes: MetaCyc_GHRL_2214_MONOMER
   KEGG R00262

Genes: Nther_2158, Nther_2159, Nther_1932, MetaCyc_GHRL_1981_MONOMER, Nther_2395, Nther_2396, MetaCyc_GHRL_2214_MONOMER